Cardiolipin Biosynthesis CL(13:0/13:0/a-13:0/i-17:0) (SMP0665762)

Organism: Rattus norvegicus
Category: Metabolite Pathway / Metabolic
Propagated by homology from SMP0225259

Description:
Cardiolipin (CL) is an important component of the inner mitochondrial membrane where it constitutes about 20% of the total lipid composition. It is essential for the optimal function of numerous enzymes that are involved in mitochondrial energy metabolism (Wikipedia). Cardiolipin biosynthesis occurs mainly in the mitochondria, but there also exists an alternative synthesis route for CDP-diacylglycerol that takes place in the endoplasmic reticulum. This second route may supplement this pathway. All membrane-localized enzymes are coloured dark green in the image. First, dihydroxyacetone phosphate (or glycerone phosphate) from glycolysis is used by the cytosolic enzyme glycerol-3-phosphate dehydrogenase [NAD(+)] to synthesize sn-glycerol 3-phosphate. Second, the mitochondrial outer membrane enzyme glycerol-3-phosphate acyltransferase esterifies an acyl-group to the sn-1 position of sn-glycerol 3-phosphate to form 1-acyl-sn-glycerol 3-phosphate (lysophosphatidic acid or LPA). Third, the enzyme 1-acyl-sn-glycerol-3-phosphate acyltransferase converts LPA into phosphatidic acid (PA or 1,2-diacyl-sn-glycerol 3-phosphate) by esterifying an acyl-group to the sn-2 position of the glycerol backbone. PA is then transferred to the inner mitochondrial membrane to continue cardiolipin synthesis. Fourth, magnesium-dependent phosphatidate cytidylyltransferase catalyzes the conversion of PA into CDP-diacylglycerol. Fifth, CDP-diacylglycerol--glycerol-3-phosphate 3-phosphatidyltransferase synthesizes phosphatidylglycerophosphate (PGP). Sixth, phosphatidylglycerophosphatase and protein-tyrosine phosphatase dephosphorylates PGP to form phosphatidylglycerol (PG). Last, cardiolipin synthase catalyzes the synthesis of cardiolipin by transferring a phosphatidyl group from a second CDP-diacylglycerol to PG. It requires a divalent metal cation cofactor.

References:
PMID 15057822, PMID 22673903, PMID 15489334, PMID 15632090